One subsystem of output_orthofinder_from_IAI1 (PaulineGHG/aucomana), a genome-scale metabolic model of an organism or community that the file does not name: 12 reactions and 22 genes.

1. transketolase 2, thiamin-binding
   D-sedoheptulose 7-phosphate + D-glyceraldehyde 3-phosphate <=> D-ribose 5-phosphate + D-xylulose 5-phosphate  (cytosol)
   Genes: (LF82_586 and LF82_2271) or (LF82_2270)

2. ribose 5-phosphate isomerase, constitutive
   D-ribose 5-phosphate <=> D-ribulose 5-phosphate  (cytosol)
   Genes: LF82_1922

3. D-ribulose-5-phosphate 3-epimerase
   D-ribulose 5-phosphate <=> D-xylulose 5-phosphate  (cytosol)
   Genes: LF82_1920

4. enolase
   2-phospho-D-glycerate <=> H2O + phosphoenolpyruvate  (cytosol)
   Genes: (LF82_2028) or (LF82_0562) or (LF82_2027)

5. pyruvate kinase I
   H+ + phosphoenolpyruvate + ADP => pyruvate + ATP  (cytosol)
   Genes: (LF82_1790) or (LF82_1789)

6. phosphoglycero mutase III, cofactor-independent
   2-phospho-D-glycerate <=> 3-phospho-D-glycerate  (cytosol)
   Genes: (LF82_0917) or (LF82_0916)

7. phosphoglycerate kinase
   3-phospho-D-glycerate + ATP <=> 3-phospho-D-glyceroyl phosphate + ADP  (cytosol)
   Genes: LF82_1630

8. glyceraldehyde-3-phosphate dehydrogenase C
   D-glyceraldehyde 3-phosphate + phosphate + NAD+ <=> H+ + 3-phospho-D-glyceroyl phosphate + NADH  (cytosol)
   Genes: (LF82_0801) or (LF82_0802)

9. propionate kinase/acetate kinase C, anaerobic
   ATP + acetate <=> ADP + acetyl phosphate  (cytosol)
   Genes: (LF82_0017) or (LF82_2233) or (LF82_1785)

10. glucokinase
   D-glucopyranose + ATP => D-glucopyranose 6-phosphate + ADP + H+  (cytosol)
   Genes: LF82_0842

11. glucosephosphate isomerase
   D-glucopyranose 6-phosphate <=> β-D-fructofuranose 6-phosphate  (cytosol)
   Genes: LF82_1629

12. transaldolase A
   D-sedoheptulose 7-phosphate + D-glyceraldehyde 3-phosphate <=> β-D-fructofuranose 6-phosphate + D-erythrose 4-phosphate  (cytosol)
   Genes: (LF82_2215) or (LF82_2216)

Subsystem: Bifidobacterium shunt